Methane metabolism in Planktothrix agardhii
Subsystem of Planktothrix_agardhii_NIVA-CYA_34_net_KBase_model (jackmeersman/ComputationalBiologyResearch), a genome-scale metabolic model of Planktothrix agardhii. It holds 5 reactions and 7 genes.
The model file names no subsystems; reactions are grouped by the subsystem or pathway that their identifiers have in BiGG, VMH, KEGG or MetaCyc, so a group may be only a fragment of its pathway.

1. S-(hydroxymethyl)glutathione dehydrogenase (rxn04792_c0), EC 1.-.-.-, 1.1.1.284
   NAD + S-(Hydroxymethyl)glutathione <-> NADH + H+ + S-Formylglutathione  (cytosol_0)
   Genes: kb|g.215695.CDS.1545

2. sulfopyruvate carboxy-lyase (rxn04026_c0), EC 4.1.1.79
   H+ + 3-Sulfopyruvate <-> CO2 + Sulfoacetaldehyde  (cytosol_0)
   Genes: kb|g.215695.CDS.3367

3. ATP:D-fructose-6-phosphate 1-phosphotransferase (rxn00545_c0), EC 2.7.1.11
   ATP + D-fructose-6-phosphate <-> ADP + H+ + D-fructose-1,6-bisphosphate  (cytosol_0)
   Genes: kb|g.215695.CDS.3315 or kb|g.215695.CDS.3953

4. D-Fructose-1,6-bisphosphate 1-phosphohydrolase (rxn00549_c0), EC 3.1.3.11
   H2O + D-fructose-1,6-bisphosphate -> Phosphate + D-fructose-6-phosphate  (cytosol_0)
   Genes: ((kb|g.215695.CDS.3710)) or ((kb|g.215695.CDS.4461))

5. D fructose 1 6 bisphosphate D glyceraldehyde 3 phosphate lyase glycerone phosphate forming (rxn00786_c0), EC 4.1.2.13
   D-fructose-1,6-bisphosphate <-> Glycerone-phosphate + Glyceraldehyde3-phosphate  (cytosol_0)
   Genes: kb|g.215695.CDS.4311

Genes: kb|g.215695.CDS.3315, kb|g.215695.CDS.3953, kb|g.215695.CDS.1545, kb|g.215695.CDS.3710, kb|g.215695.CDS.4461, kb|g.215695.CDS.4311, kb|g.215695.CDS.3367